# Sulfur relay system - Mesorhizobium sp. M9A.F.Ca.ET.002.03.1.2
KEGG pathway mesm04122
Organism: Mesorhizobium sp. M9A.F.Ca.ET.002.03.1.2 (Prokaryotes > Bacteria > Alphaproteobacteria > Mesorhizobium)
Derived from the reference map by orthology, which does not show that the pathway is active here.
Class: Genetic Information Processing > Folding, sorting and degradation

Ubiquitin and ubiquitin-like proteins (Ubls) are signalling messengers that control many cellular functions, such as cell proliferation, apoptosis, and DNA repair. It is suggested that Ub-protein modification evolved from prokaryotic sulfurtransfer systems. Molybdenum cofactor (Moco) and thiamin are sulfur-containing cofactors whose biosynthesis includes a key sulfur transfer step that uses unique sulfur carrier proteins, MoaD and ThiS. Ubiquitin, MoaD, and ThiS are all structurally related proteins whose C-termini are activated through adenylation by homologous E1-like enzymes. s2T biosynthesis may share similar chemistry with Moco and thiamin synthesis. In Saccharomyces cerevisiae, Urm1 and Uba4 function as part of a ubl protein conjugation system, though they have sequence homology to bacterial sulfur-transfer enzymes and the ability to function in sulfur transfer.

## Interactions and regulation (reference wiring, genes placed by orthology)
nifS/EJ066_08820 [iscS]/EJ066_21105 [iscS] activates EJ066_24050 [TST].
nifS/EJ066_08820 [iscS]/EJ066_21105 [iscS] activates EJ066_03935 [tusA].
moaD/EJ066_28565 [moaD] binds EJ066_11110 [moeB].
moaD/EJ066_28565 [moaD] activates EJ066_19290 [MOCS2B].
nifS/EJ066_08820 [iscS]/EJ066_21105 [iscS] activates EJ066_11110 [moeB].

## Genes
EJ066_08820: cysteine desulfurase [K04487; EC 2.8.1.7]
nifS (EJ066_12110): cysteine desulfurase NifS [K04487; EC 2.8.1.7]
EJ066_21105: cysteine desulfurase [K04487; EC 2.8.1.7]
EJ066_24050: 3-mercaptopyruvate sulfurtransferase [K01011; EC 2.8.1.1, 2.8.1.2]
EJ066_03935: response regulator SirA [K04085; EC 2.8.1.-]
mnmA (EJ066_01295): tRNA 2-thiouridine(34) synthase MnmA [K00566; EC 2.8.1.13]
EJ066_19290: molybdenum cofactor biosynthesis protein MoaE [K03635; EC 2.8.1.12]
moaA (EJ066_23510): GTP 3',8-cyclase MoaA [K03639; EC 4.1.99.22]
moaD (EJ066_19285): molybdopterin converting factor subunit 1 [K03636]
EJ066_28565: MoaD/ThiS family protein [K03636]
EJ066_11110: molybdopterin-synthase adenylyltransferase MoeB [K21029; EC 2.7.7.80]
moaC (EJ066_23155): cyclic pyranopterin monophosphate synthase MoaC [K03637; EC 4.6.1.17]
moaB (EJ066_16175): molybdenum cofactor biosynthesis protein [K03638; EC 2.7.7.75]
thiS (EJ066_17900): sulfur carrier protein ThiS [K03154]
